KBase model GCF_000767465.1: Ubiquinone and other terpenoid-quinone biosynthesis
Organism: Novosphingobium pentaromativorans US6-1
15 reactions and 14 genes.
The model file names no subsystems; reactions are grouped by the subsystem or pathway that their identifiers have in BiGG, VMH, KEGG or MetaCyc, so a group may be only a fragment of its pathway.

1. L-Tyrosine:2-oxoglutarate aminotransferase (rxn00527_c0), EC 2.6.1.1, 2.6.1.5, 2.6.1.57
   2-Oxoglutarate + L-Tyrosine ⇌ L-Glutamate + p-hydroxyphenylpyruvate  (cytosol)
   Genes: (JI59_RS07535 and JI59_RS21285 and JI59_RS13555 and JI59_RS09870 and JI59_RS05610 and JI59_RS23985 and JI59_RS19810 and JI59_RS05970) or JI59_RS08610

2. 4-Hydroxyphenylpyruvate:oxygen oxidoreductase (hydroxylating,decarboxylating) (rxn01827_c0), EC 1.13.11.27
   O2 + p-hydroxyphenylpyruvate ⇌ CO2 + Homogentisate  (cytosol)
   Genes: JI59_RS21465 and JI59_RS13615

3. Chorismate hydroxymutase (rxn01258_c0), EC 5.4.4.2, 5.4.99.6
   Chorismate → Isochorismate  (cytosol)

4. rxn03397_c0, EC 2.1.1.201
   S-Adenosyl-L-methionine + 2-Octaprenyl-6-methoxy-1,4-benzoquinone → S-Adenosyl-homocysteine + H+ + 2-Octaprenyl-3-methyl-6-methoxy-1,4-benzoquinone  (cytosol)

5. 2-Octaprenyl-3-methyl-6-methoxy-1,4-benzoquinone ,NADPH2:oxygen oxidoreductase (rxn04139_c0), EC 1.14.13.-
   NADPH + O2 + H+ + 2-Octaprenyl-3-methyl-6-methoxy-1,4-benzoquinone → H2O + NADP + 2-Octaprenyl-3-methyl-5-hydroxy-6-methoxy-1,4-benzoquinone  (cytosol)
   Genes: JI59_RS10925

6. 3-demethylubiquinone-9 3-o-methyltransferase (rxn11946_c0), EC 2.1.1.64
   S-Adenosyl-L-methionine + 2-Octaprenyl-3-methyl-5-hydroxy-6-methoxy-1,4-benzoquinone → S-Adenosyl-homocysteine + H+ + Ubiquinone-8  (cytosol)

7. (1R,6R)-6-hydroxy-2-succinylcyclohexa-2,4-diene-1-carboxylate hydrolyase (2-succinylbenzoate-forming) (rxn02832_c0), EC 4.2.1.113
   SHCHC → H2O + Succinylbenzoate  (cytosol)

8. O-Succinylbenzoate:CoA ligase (AMP-forming) (rxn02831_c0), EC 6.2.1.26
   ATP + CoA + Succinylbenzoate → PPi + AMP + H+ + Succinylbenzoyl-CoA  (cytosol)

9. O-Succinylbenzoyl-CoA 1,4-dihydroxy-2-naphthoate-lyase (rxn02898_c0), EC 4.1.3.36
   Succinylbenzoyl-CoA → CoA + 1-4-Dihydroxy-2-naphthoate  (cytosol)

10. chorismate pyruvate-lyase (4-hydroxybenzoate-forming) (rxn00966_c0), EC 4.1.3.40
   Chorismate → Pyruvate + 4-Hydroxybenzoate  (cytosol)

11. solanesyl-diphosphate:4-hydroxybenzoate nonaprenyltransferase (rxn05034_c0), EC 2.5.1.39
   4-Hydroxybenzoate + Solanesyl diphosphate ⇌ PPi + H+ + Nonaprenyl-4-hydroxybenzoate  (cytosol)
   Genes: JI59_RS08945

12. all-trans-octaprenyl-diphosphate:4-hydroxybenzoate 3-octaprenyltransferase (rxn03893_c0), EC 2.5.1.-, 2.5.1.39
   4-Hydroxybenzoate + Farnesylfarnesylgeraniol → PPi + H+ + 3-Octaprenyl-4-hydroxybenzoate  (cytosol)
   Genes: JI59_RS08945

13. 3-octaprenyl-4-hydroxybenzoate carboxy-lyase (rxn03393_c0), EC 4.1.1.-
   H+ + 3-Octaprenyl-4-hydroxybenzoate → CO2 + 2-Octaprenylphenol  (cytosol)

14. rxn03394 (rxn03394_c0), EC 1.14.13.-
   NADPH + O2 + H+ + 2-Octaprenylphenol → H2O + NADP + 2-Octaprenyl-6-hydroxyphenol  (cytosol)
   Genes: JI59_RS13065

15. S-adenosyl-L-methionine:3-(all-trans-octaprenyl)benzene-1,2-diol 2-O-methyltransferase (rxn03395_c0), EC 2.1.1.222
   S-Adenosyl-L-methionine + 2-Octaprenyl-6-hydroxyphenol → S-Adenosyl-homocysteine + H+ + 2-Octaprenyl-6-methoxyphenol  (cytosol)

Genes: JI59_RS08945, JI59_RS07535, JI59_RS21285, JI59_RS13555, JI59_RS09870, JI59_RS05610, JI59_RS23985, JI59_RS19810, JI59_RS05970, JI59_RS08610, JI59_RS10925, JI59_RS21465, JI59_RS13615, JI59_RS13065